One subsystem of bin_101 (msysbio/microbetag), a genome-scale metabolic model of an organism or community that the file does not name: 6 reactions and 1 gene.
The model file names no subsystems; reactions are grouped by the subsystem or pathway that their identifiers have in BiGG, VMH, KEGG or MetaCyc, so a group may be only a fragment of its pathway.

1. NADH hydratase
   H2O + NADH => (R)-NADHX  (cytosol)
   Genes: none (spontaneous)

2. NADHX epimerase
   Adenosine 5'-(3-{5-[(2S)-5-carbamoyl-2-hydroxy-3,4-dihydropyridin-1-yl]-5-deoxy-?-D-ribofuranosyl} dihydrogen diphosphate) <=> (R)-NADHX  (cytosol)
   Genes: c_000000007451_25

3. NADHX dehydratase
   ADP + Adenosine 5'-(3-{5-[(2S)-5-carbamoyl-2-hydroxy-3,4-dihydropyridin-1-yl]-5-deoxy-?-D-ribofuranosyl} dihydrogen diphosphate) => AMP + H+ + NADH + Phosphate  (cytosol)
   Genes: c_000000007451_25

4. NADPH hydratase
   H2O + NADPH => (R)-NADPHX  (cytosol)
   Genes: none (spontaneous)

5. NADPHX epimerase
   (R)-NADPHX <=> (S)-NADPHX  (cytosol)
   Genes: c_000000007451_25

6. NADPHX dehydratase
   ADP + (S)-NADPHX => AMP + H+ + NADPH + Phosphate  (cytosol)
   Genes: c_000000007451_25

Subsystem: Metabolite Repair